A KEGG organism pathway
Organism: Acinetobacter baumannii D1279779 (Prokaryotes > Bacteria > other Gammaproteobacteria > Acinetobacter)
Genes are placed on KEGG's reference pathway by orthology. The organism may not use every step.

## Reactions
Trinitrotoluene => 4-Hydroxylamino-2,6-dinitrotoluene. Trinitrotoluene + 2 NADPH + 2 H+ <=> 4-Hydroxylamino-2,6-dinitrotoluene + 2 NADP+ + H2O (R08014, EC 1.-.-.-). Catalysed by nitroreductase / dihydropteridine reductase: nfnB (ABD1_21100).
Trinitrotoluene => 4-Hydroxylamino-2,6-dinitrotoluene. Trinitrotoluene + 2 NADH + 2 H+ <=> 4-Hydroxylamino-2,6-dinitrotoluene + 2 NAD+ + H2O (R08017, EC 1.-.-.-). Catalysed by nitroreductase / dihydropteridine reductase: nfnB.
Trinitrotoluene => 2-Hydroxylamino-4,6-dinitrotoluene. Trinitrotoluene + 2 NADH + 2 H+ <=> 2-Hydroxylamino-4,6-dinitrotoluene + 2 NAD+ + H2O (R08042, EC 1.-.-.-). Catalysed by nitroreductase / dihydropteridine reductase: nfnB.

This pathway is Nitrotoluene degradation - Acinetobacter baumannii D1279779.
KEGG pathway abad00633
Class: Metabolism > Xenobiotics biodegradation and metabolism
